One subsystem of model_rs_dm (Subasree514/Flux_Simulations), a genome-scale metabolic model of an organism or community that the file does not name: 3 reactions.

1. PGLYCDEHYDROG-RXN:Phosphoglycerate dehydrogenase, EC 1.1.1.95
   3-Phosphoglycerate + NAD <-> 3-P-HYDROXYPYRUVATE + NADH + H+  (plastid)

2. PSERTRANSAM-RXN:Phosphoserine aminotransferase, EC 2.6.1.52
   3-P-HYDROXYPYRUVATE + L-Glutamate <-> 2-KETOGLUTARATE + 3-P-SERINE  (plastid)

3. RXN0-5114:NIL, EC 3.1.3.3
   3-P-SERINE + H2O -> Pi + L-Serine  (plastid)

Subsystem: L-serine Biosynthesis